One subsystem of clo.ace.001 (qks1lver/mass), a genome-scale metabolic model of Clostridium acetobutylicum ATCC 824: 4 reactions and 2 genes.

reaction | equation | compartment | EC | gene rule | PMID
L-lactate dehydrogenase | NAD+ + 2-Hydroxybutanoic acid ⇌ H+ + NADH + 2-Oxobutanoate | cytoplasm | 1.1.1.27 | Unassigned | -
formate C-acetyltransferase | CoA + 2-Oxobutanoate ⇌ Formate + Propanoyl-CoA | cytoplasm | 2.3.1.54 | CAC0980 | -
phosphate acetyltransferase | Orthophosphate + Propanoyl-CoA ⇌ 0.32 H+ + CoA + Propanoyl phosphate | cytoplasm | 2.3.1.8 | Unassigned | -
acetate kinase|propionate kinase | ATP + 0.16 H+ + Propanoate ⇌ ADP + Propanoyl phosphate | cytoplasm | 2.7.2.1, 2.7.2.15 | Unassigned | -

Subsystem: propanoate metabolism